One subsystem of azospira_genomic (mishakula-group/community_sampling), a genome-scale metabolic model of an organism or community that the file does not name: 18 reactions and 1 gene.
The model file names no subsystems; reactions are grouped by the subsystem or pathway that their identifiers have in BiGG, VMH, KEGG or MetaCyc, so a group may be only a fragment of its pathway.

- CoA0 [oryzae_c] + 3-Oxoadipyl-CoA0 [oryzae_c] + 0.01 oryzae__3OXCOAT_oryzae_c lower bound [fraction_reaction] -> Acetyl-CoA0 [oryzae_c] + Succinyl-CoA0 [oryzae_c]. Succinyl-CoA:acetyl-CoA C-acyltransferase (EC 2.3.1.16), encoded by oryzae_NC_016616_1_331042_329777.
- Acetyl-CoA0 [oryzae_c] + Propionyl-CoA0 [oryzae_c] + 0.01 oryzae_ACACT10m_oryzae_c upper bound [fraction_reaction] <-> CoA0 [oryzae_c] + 2-Methylacetoacetyl-CoA0 [oryzae_c] + 0.01 oryzae_ACACT10m_oryzae_c lower bound [fraction_reaction]. acetyl-CoA:propanoyl-CoA 2-C-acetyltransferase (EC 2.3.1.16), encoded by oryzae_NC_016616_1_331042_329777.
- Acetyl-CoA0 [oryzae_c] + Butyryl-CoA0 [oryzae_c] + 0.01 oryzae_ACACT2_oryzae_c upper bound [fraction_reaction] <-> CoA0 [oryzae_c] + 3-Oxohexanoyl-CoA0 [oryzae_c] + 0.01 oryzae_ACACT2_oryzae_c lower bound [fraction_reaction]. butanoyl-CoA:acetyl-CoA C-butanoyltransferase (EC 2.3.1.16), encoded by oryzae_NC_016616_1_331042_329777.
- Acetyl-CoA0 [oryzae_c] + Octanoyl-CoA0 [oryzae_c] + 0.01 oryzae_ACACT4m_oryzae_c upper bound [fraction_reaction] <-> CoA0 [oryzae_c] + 3-Oxodecanoyl-CoA0 [oryzae_c] + 0.01 oryzae_ACACT4m_oryzae_c lower bound [fraction_reaction]. Octanoyl-CoA:acetyl-CoA C-acyltransferase (EC 2.3.1.16), encoded by oryzae_NC_016616_1_331042_329777.
- Acetyl-CoA0 [oryzae_c] + Myristoyl-CoA0 [oryzae_c] + 0.01 oryzae_ACACT7m_oryzae_c upper bound [fraction_reaction] <-> CoA0 [oryzae_c] + 3-Oxopalmitoyl-CoA0 [oryzae_c] + 0.01 oryzae_ACACT7m_oryzae_c lower bound [fraction_reaction]. myristoyl-CoA:acetylCoA C-myristoyltransferase (EC 2.3.1.16), encoded by oryzae_NC_016616_1_331042_329777.
- Acetyl-CoA0 [oryzae_c] + Decanoyl-CoA0 [oryzae_c] + 0.01 oryzae_ACACT5r_1_oryzae_c upper bound [fraction_reaction] <-> CoA0 [oryzae_c] + 3-Oxododecanoyl-CoA0 [oryzae_c] + 0.01 oryzae_ACACT5r_1_oryzae_c lower bound [fraction_reaction]. Decanoyl-CoA:acetyl-CoA C-acyltransferase (EC 2.3.1.16), encoded by oryzae_NC_016616_1_331042_329777.
- Acetyl-CoA0 [oryzae_c] + Hexanoyl-CoA0 [oryzae_c] + 0.01 oryzae_rxn03248_oryzae_c0_oryzae_c upper bound [fraction_reaction] <-> CoA0 [oryzae_c] + 3-Oxooctanoyl-CoA0 [oryzae_c] + 0.01 oryzae_rxn03248_oryzae_c0_oryzae_c lower bound [fraction_reaction]. Hexanoyl-CoA:acetyl-CoA C-acyltransferase (EC 2.3.1.16), encoded by oryzae_NC_016616_1_331042_329777.
- CoA0 [oryzae_c] + Benzoyl acetyl-CoA0 [oryzae_c] + 0.01 oryzae_rxn03796_oryzae_c0_oryzae_c upper bound [fraction_reaction] <-> H+0 [oryzae_c] + Acetyl-CoA0 [oryzae_c] + Benzoyl-CoA0 [oryzae_c] + 0.01 oryzae_rxn03796_oryzae_c0_oryzae_c lower bound [fraction_reaction]. R05506 (EC 2.3.1.16), encoded by oryzae_NC_016616_1_331042_329777.
- Acetyl-CoA0 [oryzae_c] + Acyl-CoA0 [oryzae_c] + 0.01 oryzae_KATp_oryzae_c upper bound [fraction_reaction] <-> CoA0 [oryzae_c] + 3-Oxoacyl-CoA0 [oryzae_c] + 0.01 oryzae_KATp_oryzae_c lower bound [fraction_reaction]. Acyl-CoA:acetyl-CoA C-acyltransferase (EC 2.3.1.16), encoded by oryzae_NC_016616_1_331042_329777.
- Acetyl-CoA0 [oryzae_c] + Lauroyl-CoA0 [oryzae_c] + 0.01 oryzae_ACACT6m_oryzae_c upper bound [fraction_reaction] <-> CoA0 [oryzae_c] + 3-Oxotetradecanoyl-CoA0 [oryzae_c] + 0.01 oryzae_ACACT6m_oryzae_c lower bound [fraction_reaction]. Lauroyl-CoA:acetyl-CoA C-acyltransferase (EC 2.3.1.16), encoded by oryzae_NC_016616_1_331042_329777.
- Acetyl-CoA0 [oryzae_c] + OPC6-CoA0 [oryzae_c] + 0.01 oryzae_rxn07681_oryzae_c0_oryzae_c upper bound [fraction_reaction] <-> CoA0 [oryzae_c] + 3-Oxo-OPC8-CoA0 [oryzae_c] + 0.01 oryzae_rxn07681_oryzae_c0_oryzae_c lower bound [fraction_reaction]. R07891 (EC 2.3.1.16), encoded by oryzae_NC_016616_1_331042_329777.
- Acetyl-CoA0 [oryzae_c] + OPC4-CoA0 [oryzae_c] + 0.01 oryzae_rxn07685_oryzae_c0_oryzae_c upper bound [fraction_reaction] <-> CoA0 [oryzae_c] + 3-Oxo-OPC6-CoA0 [oryzae_c] + 0.01 oryzae_rxn07685_oryzae_c0_oryzae_c lower bound [fraction_reaction]. R07895 (EC 2.3.1.16), encoded by oryzae_NC_016616_1_331042_329777.
- Acetyl-CoA0 [oryzae_c] + (+)-7-Isojasmonic acid CoA0 [oryzae_c] + 0.01 oryzae_rxn07689_oryzae_c0_oryzae_c upper bound [fraction_reaction] <-> CoA0 [oryzae_c] + 3-Oxo-OPC4-CoA0 [oryzae_c] + 0.01 oryzae_rxn07689_oryzae_c0_oryzae_c lower bound [fraction_reaction]. R07899 (EC 2.3.1.16), encoded by oryzae_NC_016616_1_331042_329777.
- Acetyl-CoA0 [oryzae_c] + (4Z,7Z,10Z,13Z,16Z,19Z)-Docosahexaenoyl-CoA0 [oryzae_c] + 0.01 oryzae_rxn07727_oryzae_c0_oryzae_c upper bound [fraction_reaction] <-> CoA0 [oryzae_c] + (6Z,9Z,12Z,15Z,18Z,21Z)-3-Oxotetracosahexa-6,9,12,15,18,21-enoyl-CoA0 [oryzae_c] + 0.01 oryzae_rxn07727_oryzae_c0_oryzae_c lower bound [fraction_reaction]. R07937 (EC 2.3.1.16), encoded by oryzae_NC_016616_1_331042_329777.
- Acetyl-CoA0 [oryzae_c] + (4Z,7Z,10Z,13Z,16Z)-Docosapentaenoyl-CoA0 [oryzae_c] + 0.01 oryzae_rxn07743_oryzae_c0_oryzae_c upper bound [fraction_reaction] <-> CoA0 [oryzae_c] + (6Z,9Z,12Z,15Z,18Z)-3-Oxotetracosapenta-6,9,12,15,18-enoyl-CoA0 [oryzae_c] + 0.01 oryzae_rxn07743_oryzae_c0_oryzae_c lower bound [fraction_reaction]. R07953 (EC 2.3.1.16), encoded by oryzae_NC_016616_1_331042_329777.
- CoA0 [oryzae_c] + 7-Methyl-3-oxo-6-octenoyl-CoA0 [oryzae_c] + 0.01 oryzae_rxn07880_oryzae_c0_oryzae_c upper bound [fraction_reaction] <-> Acetyl-CoA0 [oryzae_c] + 5-Methylhex-4-enoyl-CoA0 [oryzae_c] + 0.01 oryzae_rxn07880_oryzae_c0_oryzae_c lower bound [fraction_reaction]. 7-methyl-3-oxo-6-octenoyl-CoA:acetyl-CoA C-acyltransferase (EC 2.3.1.16), encoded by oryzae_NC_016616_1_331042_329777.
- CoA0 [oryzae_c] + 5-Methyl-3-oxo-4-hexenoyl-CoA0 [oryzae_c] + 0.01 oryzae_rxn07884_oryzae_c0_oryzae_c upper bound [fraction_reaction] <-> H+0 [oryzae_c] + Acetyl-CoA0 [oryzae_c] + Dimethylacryloyl-CoA0 [oryzae_c] + 0.01 oryzae_rxn07884_oryzae_c0_oryzae_c lower bound [fraction_reaction]. 3-methylcrotonyl-CoA:acetyl-CoA C-acyltransferase (EC 2.3.1.16), encoded by oryzae_NC_016616_1_331042_329777.
- CoA0 [oryzae_c] + 3-Oxostearoyl-CoA0 [oryzae_c] + 0.01 oryzae_rxn08767_oryzae_c0_oryzae_c upper bound [fraction_reaction] -> H+0 [oryzae_c] + Acetyl-CoA0 [oryzae_c] + Palmitoyl-CoA0 [oryzae_c]. 3-ketoacyl-CoA thiolase (EC 2.3.1.16), encoded by oryzae_NC_016616_1_331042_329777.

Subsystem: 4-ethylphenol degradation (anaerobic)